One subsystem of AGORA2 Salmonella enterica subsp enterica serovar Hartford str 06 0676, a genome-scale metabolic model of Salmonella enterica subsp enterica serovar Hartford str 06 0676, version 2.01: 3 reactions and 1 gene.

1. 3-fluorocyclohexadiene-cis,cis-1,2-diol-1-carboxylate:NAD+oxidoreductase (decarboxylating)
   3-Fluorocyclohexadiene-cis,cis-1,2-diol-1-carboxylate + NAD+ -> 3-Fluorocatechol + CO2 + NADH  (cytosol)
   Genes: WP_000145522.1

2. 4-fluorocyclohexadiene-cis,cis-1,2-diol-1-carboxylate:NAD+oxidoreductase (decarboxylating)
   4-Fluorocyclohexadiene-cis,cis-1,2-diol-1-carboxylate + NAD+ <-> 4-Fluorocatechol + CO2 + NADH  (cytosol)
   Genes: WP_000145522.1

3. 5-Fluorocyclohexadiene-cis,cis-1,2-diol-1-carboxylate:NAD+oxidoreductase (decarboxylating)
   5-Fluorocyclohexadiene-cis,cis-1,2-diol-1-carboxylate + NAD+ <-> 4-Fluorocatechol + CO2 + NADH  (cytosol)
   Genes: WP_000145522.1

Subsystem: Fluorobenzoate degradation